Organism: Saccharomyces cerevisiae S288C
Source: YMDB

Reactions of these enzymes among the pathway's metabolites
1. PA(14:1(9Z)/18:1(9Z)) + Hydrogen Ion + Cytidine triphosphate => Pyrophosphate + CDP-DG(14:1(9Z)/18:1(9Z)); enzyme: Phosphatidate cytidylyltransferase (CDS1), Phosphatidate cytidylyltransferase, mitochondrial (TAM41)
2. CDP-DG(14:1(9Z)/18:1(9Z)) + Glycerol 3-phosphate => PGP(14:1(9Z)/18:1(9Z)) + Hydrogen Ion + Cytidine monophosphate; enzyme: CDP-diacylglycerol--glycerol-3-phosphate 3-phosphatidyltransferase (PGS1)
3. PGP(14:1(9Z)/18:1(9Z)) + Water => Phosphate + PG(14:1(9Z)/18:1(9Z)); enzyme: Phosphatidylglycerophosphatase GEP4, mitochondrial (GEP4)
4. PG(14:1(9Z)/18:1(9Z)) + CDP-DG(16:0/16:0) => Cytidine monophosphate + Hydrogen Ion + CL(14:1(9Z)/18:1(9Z)/18:1(9Z)/22:1(11Z)); enzyme: Cardiolipin synthase (CRD1)
5. CL(14:1(9Z)/18:1(9Z)/18:1(9Z)/22:1(11Z)) => 1-MLCL(0:0/16:0/16:0/16:0); enzyme: Cld1p (N1P9W4)
6. 2-MLCL(16:0/16:0/16:0/0:0) => CL(14:1(9Z)/18:1(9Z)/18:1(9Z)/22:1(11Z)); enzyme: Taz1p (N1NWI7)

Proteins
Probable 1-acyl-sn-glycerol-3-phosphate acyltransferase (SLC1, YDL052C, P33333); Glycerol-3-phosphate O-acyltransferase 1 (GPT1, YBL011W, P32784); Glycerol-3-phosphate O-acyltransferase 2 (GPT2, YKR067W, P36148); Lysophospholipid acyltransferase (ALE1, YOR175C, Q08548); CDP-diacylglycerol--glycerol-3-phosphate 3-phosphatidyltransferase (PGS1, YCL004W, P25578); Phosphatidate cytidylyltransferase (CDS1, YBR029C, P38221); Cardiolipin synthase (CRD1, YDL142C, Q07560); Lipase 5 (TGL5, YOR081C, Q12043); Lipase 4 (TGL4, YKR089C, P36165); Phosphatidylglycerophosphatase GEP4, mitochondrial (GEP4, YHR100C, P38812); Taz1p (N1NWI7); Cld1p (N1P9W4); Mitochondrial distribution and morphology protein 35 (MDM35, YKL053C-A, O60200); Mitochondrial distribution and morphology protein 10 (MDM10, YAL010C, P18409); Maintenance of mitochondrial morphology protein 1 (MMM1, YLL006W, P41800); Mitochondrial distribution and morphology protein 34 (MDM34, YGL219C, P53083); Phosphatidate cytidylyltransferase, mitochondrial (TAM41, YGR046W, P53230); Protein UPS1, mitochondrial (UPS1, YLR193C, Q05776); Lysophosphatidic acid:oleoyl-CoA acyltransferase 1 (LOA1, YPR139C, Q06508); Mitochondrial distribution and morphology protein 12 (MDM12, YOL009C, Q92328)

Metabolites
Coenzyme A; Glycerol 3-phosphate; Pyrophosphate; LPA(16:0/0:0); Cytidine triphosphate; Palmityl-CoA; Dihydroxyacetone phosphate; Cytidine monophosphate; NADPH; NADP; hexadec-2-enoyl-CoA; palmitoyl-CoA; hydron; water; phosphate; PA(16:0/16:1(9Z)); CL(14:1(9Z)/18:1(9Z)/18:1(9Z)/22:1(11Z)); 1-MLCL(0:0/16:0/16:0/16:0); 2-MLCL(16:0/16:0/16:0/0:0); CDP-DG(14:1(9Z)/18:1(9Z)); CDP-DG(16:0/16:0); PA(14:1(9Z)/18:1(9Z)); PGP(14:1(9Z)/18:1(9Z)); PG(14:1(9Z)/18:1(9Z)); Glycerone phosphate

Pathway: Cardiolipin Biosynthesis CL(14:1(9Z)/18:1(9Z)/18:1(9Z)/22:1(11Z)) (PW011346)